One subsystem of ec3HP (hongzhonglu/Unified_Yeast_GEMs_Database), a genome-scale metabolic model of Saccharomyces cerevisiae S288C: 692 reactions and 293 genes (part 2 of 5).
The model file names no subsystems; reactions are grouped by the subsystem or pathway that their identifiers have in BiGG, VMH, KEGG or MetaCyc, so a group may be only a fragment of its pathway.

- L-glutamate [mitochondrion] + N(2)-acetyl-L-ornithine [mitochondrion] + 1.58329e-05 prot_Q04728 [cytoplasm] → N-acetyl-L-glutamate [mitochondrion] + ornithine [mitochondrion]. ornithine transacetylase (No1), encoded by ARG7.
- ATP [mitochondrion] + N-acetyl-L-glutamate [mitochondrion] + 3.6075e-05 prot_Q01217 [cytoplasm] → ADP [mitochondrion] + N-acetyl-L-gamma-glutamyl phosphate [mitochondrion]. acetylglutamate kinase (No1), encoded by ARG56.
- H+ [mitochondrion] + N-acetyl-L-gamma-glutamyl phosphate [mitochondrion] + NADPH [mitochondrion] + 3.6075e-05 prot_Q01217 [cytoplasm] → 2-acetamido-5-oxopentanoate [mitochondrion] + NADP(+) [mitochondrion] + phosphate [mitochondrion]. N-acetyl-g-glutamyl-phosphate reductase (No1), encoded by ARG56.
- acetaldehyde + H2O + NADP(+) → pmet_r_0175 in the mitochondrion. aldehyde dehydrogenase (acetylaldehyde, NADP) (arm), encoded by ALD5 or ALD4.
- H2O + indol-3-ylacetaldehyde + NADP(+) → pmet_r_0178 in the mitochondrion. aldehyde dehydrogenase (indole-3-acetaldehyde, NADP) (arm), encoded by ALD5 or ALD4.
- isocitrate [mitochondrion] + NADP(+) [mitochondrion] + 9.92063e-06 prot_P21954 [cytoplasm] → 2-oxoglutarate [mitochondrion] + carbon dioxide [mitochondrion] + NADPH [mitochondrion]. isocitrate dehydrogenase (No1), encoded by IDP1.
- coenzyme A + H+ + N-acetyl-L-glutamate → pmet_r_0761_REV in the mitochondrion. N-acteylglutamate synthase (reversible) (arm), encoded by ARG2 or ARG7.
- 7-phospho-2-dehydro-3-deoxy-D-arabino-heptonic acid + 8.96057e-07 prot_P08566 → 3-dehydroquinate + phosphate in the cytoplasm. 3-dehydroquinate synthase (No1), encoded by ARO1.
- 3-dehydroquinate + 8.96057e-07 prot_P08566 → 3-dehydroshikimate + H2O in the cytoplasm. 3-dehydroquinate dehydratase (No1), encoded by ARO1.
- 3-dehydroshikimate + H+ + NADPH + 2.89805e-06 prot_P08566 → NADP(+) + shikimate in the cytoplasm. shikimate dehydrogenase (No1), encoded by ARO1.
- ATP + shikimate + 4.62963e-06 prot_P08566 → 3-phosphoshikimic acid + ADP + H+ in the cytoplasm. shikimate kinase (No1), encoded by ARO1.
- 4-(phosphonooxy)-L-threonine + H2O + 7.93651e-05 prot_P16120 → 4-hydroxy-L-threonine + phosphate in the cytoplasm. 4-hydroxy-L-threonine synthase (No1), encoded by THR4.
- 2-acetyllactic acid [mitochondrion] + H+ [mitochondrion] + NADPH [mitochondrion] + 1.51791e-05 prot_P06168 [cytoplasm] → (R)-2,3-dihydroxy-3-methylbutanoate [mitochondrion] + NADP(+) [mitochondrion]. acetohydroxy acid isomeroreductase (No1), encoded by ILV5.
- (R)-2,3-dihydroxy-3-methylbutanoate [mitochondrion] + 1.11111e-05 prot_P39522 [cytoplasm] → 3-methyl-2-oxobutanoate [mitochondrion] + H2O [mitochondrion]. dihydroxy-acid dehydratase (2,3-dihydroxy-3-methylbutanoate) (No1), encoded by ILV3.
- 3-oxooctadecanoyl-CoA [peroxisome] + coenzyme A [peroxisome] + 1.87688e-05 prot_P27796 [cytoplasm] → acetyl-CoA [peroxisome] + palmitoyl-CoA [peroxisome]. acetyl-CoA C-acyltransferase (palmitoyl-CoA) (No1), encoded by POT1.
- acetyl-CoA [peroxisome] + H2O [peroxisome] + oxaloacetate [peroxisome] + 2.48016e-05 prot_P08679 [cytoplasm] → citrate [peroxisome] + coenzyme A [peroxisome] + H+ [peroxisome]. citrate synthase, peroxisomal (No1), encoded by CIT2.
- acetyl-CoA [peroxisome] + glyoxylate [peroxisome] + H2O [peroxisome] + 1.44676e-05 prot_P30952 [cytoplasm] → (S)-malate [peroxisome] + coenzyme A [peroxisome] + H+ [peroxisome]. malate synthase (No1), encoded by MLS1.
- (S)-malate [peroxisome] + NAD [peroxisome] + 1.54321e-05 prot_P32419 [cytoplasm] → H+ [peroxisome] + NADH [peroxisome] + oxaloacetate [peroxisome]. malate dehydrogenase, peroxisomal (No1), encoded by MDH3.
- L-glutamate [peroxisome] + oxaloacetate [peroxisome] + 4.83933e-07 prot_P23542 [cytoplasm] → 2-oxoglutarate [peroxisome] + L-aspartate [peroxisome]. aspartate transaminase (reversible) (No1), encoded by AAT2.
- 2-oxoglutarate [peroxisome] + L-aspartate [peroxisome] + 8.62664e-07 prot_P23542 [cytoplasm] → L-glutamate [peroxisome] + oxaloacetate [peroxisome]. aspartate transaminase (No1), encoded by AAT2.
- 3-(4-hydroxyphenyl)pyruvate [peroxisome] + L-glutamate [peroxisome] + 4.14594e-07 prot_P23542 [cytoplasm] → 2-oxoglutarate [peroxisome] + L-tyrosine [peroxisome]. tyrosine transaminase (No1), encoded by AAT2.
- 2-oxoglutarate [peroxisome] + erythro-4-hydroxy-L-glutamic acid [peroxisome] + 8.62664e-07 prot_P23542 [cytoplasm] → 4-hydroxy-2-oxoglutarate [peroxisome] + L-glutamate [peroxisome]. L-erythro-4-hydroxyglutamate:2-oxoglutarate aminotransferase (No1), encoded by AAT2.
- H+ [peroxisome] + NADH [peroxisome] + oxaloacetate [peroxisome] + 3.24128e-08 prot_P32419 [cytoplasm] → (S)-malate [peroxisome] + NAD [peroxisome]. malate dehydrogenase, peroxisomal (reversible) (No1), encoded by MDH3.
- oxygen [peroxisome] + palmitoyl-CoA [peroxisome] + 3.56125e-06 prot_P13711 [cytoplasm] → hexadec-2-enoyl-CoA [peroxisome] + hydrogen peroxide [peroxisome]. acyl-CoA oxidase (hexadecanoyl-CoA) (No1), encoded by POX1.
- H2O [peroxisome] + palmitoyl-CoA [peroxisome] + 0.00750751 prot_P41903 [cytoplasm] → coenzyme A [peroxisome] + H+ [peroxisome] + palmitate [peroxisome]. peroxisomal acyl-CoA thioesterase (No1), encoded by TES1.
- 3-oxohexacosanoyl-CoA [peroxisome] + coenzyme A [peroxisome] + 1.87688e-05 prot_P27796 [cytoplasm] → acetyl-CoA [peroxisome] + tetracosanoyl-CoA [peroxisome]. acetyl-CoA C-acyltransferase (tetracosanoyl-CoA) (No1), encoded by POT1.
- oxygen [peroxisome] + tetracosanoyl-CoA [peroxisome] + 3.23373e-05 prot_P13711 [cytoplasm] → hydrogen peroxide [peroxisome] + trans-tetracos-2-enoyl-CoA [peroxisome]. acyl-CoA oxidase (tetracosanoyl-CoA) (No1), encoded by POX1.
- 3-oxopalmitoyl-CoA [peroxisome] + coenzyme A [peroxisome] + 1.87688e-05 prot_P27796 [cytoplasm] → acetyl-CoA [peroxisome] + myristoyl-CoA [peroxisome]. acetyl-CoA C-acyltransferase (myristoyl-CoA) (No1), encoded by POT1.
- myristoyl-CoA [peroxisome] + oxygen [peroxisome] + 3.23373e-05 prot_P13711 [cytoplasm] → hydrogen peroxide [peroxisome] + trans-tetradec-2-enoyl-CoA [peroxisome]. acyl-CoA oxidase (tetradecanoyl-CoA) (No1), encoded by POX1.
- H2O [peroxisome] + myristoyl-CoA [peroxisome] + 3.12145e-06 prot_P41903 [cytoplasm] → coenzyme A [peroxisome] + H+ [peroxisome] + myristate [peroxisome]. peroxisomal acyl-CoA thioesterase (No1), encoded by TES1.
- 3-oxotetradecanoyl-CoA [peroxisome] + coenzyme A [peroxisome] + 1.87688e-05 prot_P27796 [cytoplasm] → acetyl-CoA [peroxisome] + lauroyl-CoA [peroxisome]. acetyl-CoA C-acyltransferase (lauroyl-CoA) (No1), encoded by POT1.
- lauroyl-CoA [peroxisome] + oxygen [peroxisome] + 3.23373e-05 prot_P13711 [cytoplasm] → hydrogen peroxide [peroxisome] + trans-dodec-2-enoyl-CoA [peroxisome]. acyl-CoA oxidase (dodecanoyl-CoA) (No1), encoded by POX1.
- H2O [peroxisome] + lauroyl-CoA [peroxisome] + 2.74213e-05 prot_P41903 [cytoplasm] → coenzyme A [peroxisome] + H+ [peroxisome] + laurate [peroxisome]. peroxisomal acyl-CoA thioesterase (No1), encoded by TES1.
- 3-oxodecanoyl-CoA [peroxisome] + coenzyme A [peroxisome] + 1.87688e-05 prot_P27796 [cytoplasm] → acetyl-CoA [peroxisome] + octanoyl-CoA [peroxisome]. acetyl-CoA C-acyltransferase (octanoyl-CoA) (No1), encoded by POT1.
- H2O [peroxisome] + octanoyl-CoA [peroxisome] + 3.12145e-06 prot_P41903 [cytoplasm] → coenzyme A [peroxisome] + H+ [peroxisome] + octanoate [peroxisome]. peroxisomal acyl-CoA thioesterase (No1), encoded by TES1.
- octanoyl-CoA [peroxisome] + oxygen [peroxisome] + 8.00512e-05 prot_P13711 [cytoplasm] → hydrogen peroxide [peroxisome] + trans-oct-2-enoyl-CoA [peroxisome]. acyl-CoA oxidase (octanoyl-CoA) (No1), encoded by POX1.
- 3-oxolauroyl-CoA [peroxisome] + coenzyme A [peroxisome] + 1.87688e-05 prot_P27796 [cytoplasm] → acetyl-CoA [peroxisome] + decanoyl-CoA [peroxisome]. acetyl-CoA C-acyltransferase (decanoyl-CoA) (No1), encoded by POT1.
- decanoyl-CoA [peroxisome] + oxygen [peroxisome] + 0.000181554 prot_P13711 [cytoplasm] → hydrogen peroxide [peroxisome] + trans-dec-2-enoyl-CoA [peroxisome]. acyl-CoA oxidase (decanoyl-CoA) (No1), encoded by POX1.
- decanoyl-CoA [peroxisome] + H2O [peroxisome] + 3.12145e-06 prot_P41903 [cytoplasm] → coenzyme A [peroxisome] + decanoate [peroxisome] + H+ [peroxisome]. peroxisomal acyl-CoA thioesterase (No1), encoded by TES1.
- acetate [nucleus] + ATP [nucleus] + coenzyme A [nucleus] + 4.45157e-06 prot_P52910 [cytoplasm] → acetyl-CoA [nucleus] + AMP [nucleus] + diphosphate [nucleus]. acetyl-CoA synthetase nuclear (No1), encoded by ACS2.
- hexacosanoyl-CoA [peroxisome] + oxygen [peroxisome] + 3.23373e-05 prot_P13711 [cytoplasm] → hydrogen peroxide [peroxisome] + trans-hexacos-2-enoyl-CoA [peroxisome]. acyl-CoA oxidase (hexacosanoyl-CoA) (No1), encoded by POX1.
- AMP + H+ + H2O + 5.84921e-07 prot_P15274 → ammonium + IMP in the cytoplasm. adenosine monophosphate deaminase (No1), encoded by AMD1.
- H2O + IMP + NAD → pmet_r_0565 in the cytoplasm. IMP dehydrogenase (arm), encoded by IMD2 or IMD3 or IMD4.
- H2O + IMP → pmet_r_0570_REV in the cytoplasm. inosine monophosphate cyclohydrolase (reversible) (arm), encoded by ADE16 or ADE17.
- AMP + ATP → pmet_r_0148 in the cytoplasm. adenylate kinase (arm), encoded by FAP7 or ADK1.
- AMP [mitochondrion] + ATP [mitochondrion] + 2.37417e-06 prot_P26364 [cytoplasm] → 2 ADP [mitochondrion]. adenylate kinase (No1), encoded by ADK2.
- AMP [mitochondrion] + GTP [mitochondrion] + 2.37417e-06 prot_P26364 [cytoplasm] → ADP [mitochondrion] + GDP [mitochondrion]. adenylate kinase (GTP) (No1), encoded by ADK2.
- ethanol + NAD + 1.9425e-06 prot_P00331 → acetaldehyde + H+ + NADH in the cytoplasm. alcohol dehydrogenase (ethanol to acetaldehyde) (No1), encoded by ADH2.
- acetaldehyde + H+ + NADH → pmet_r_0165 in the mitochondrion. mitochondrial alcohol dehydrogenase (arm), encoded by ADH4 or ADH3.
- 2-methylbutanal + H+ + NADH → pmet_r_0166 in the cytoplasm. aldehyde dehydrogenase (2-methylbutanol, NAD) (arm), encoded by ADH5 or SFA1 or ADH1.
- 2-methylbutanal + H+ + NADH → pmet_r_0167 in the mitochondrion. aldehyde dehydrogenase (2-methylbutanol, NAD) (arm), encoded by ADH4 or ADH3.
- 2-methylbutanal + H+ + NADPH → pmet_r_0168 in the cytoplasm. aldehyde dehydrogenase (2-methylbutanol, NADP) (arm), encoded by ADH7 or YPR1 or ADH6.
- H+ + NADH + phenylacetaldehyde → pmet_r_0169 in the cytoplasm. aldehyde dehydrogenase (2-phenylethanol, NAD) (arm), encoded by ADH5 or SFA1 or ADH1.
- H+ + NADH + phenylacetaldehyde → pmet_r_0170 in the mitochondrion. aldehyde dehydrogenase (2-phenylethanol, NAD) (arm), encoded by ADH4 or ADH3.
- H+ + NADPH + phenylacetaldehyde → pmet_r_0171 in the cytoplasm. aldehyde dehydrogenase (2-phenylethanol, NADP) (arm), encoded by ADH7 or ADH6.
- 3-aminopropanal + H2O + NAD → pmet_r_0172 in the cytoplasm. aldehyde dehydrogenase (3-aminopropanal, NAD) (arm), encoded by HFD1 or ALD3 or ALD2.
- acetaldehyde [mitochondrion] + H2O [mitochondrion] + NAD [mitochondrion] + 7.73754e-06 prot_P46367 [cytoplasm] → acetate [mitochondrion] + 2 H+ [mitochondrion] + NADH [mitochondrion]. aldehyde dehydrogenase (acetylaldehyde, NAD) (No1), encoded by ALD4.
- acetate [mitochondrion] + ATP [mitochondrion] + coenzyme A [mitochondrion] + 4.45157e-06 prot_Q01574 [cytoplasm] → acetyl-CoA [mitochondrion] + AMP [mitochondrion] + diphosphate [mitochondrion]. acetyl-CoA synthetase (No1), encoded by ACS1.
- 2 acetyl-CoA [mitochondrion] + 3.08642e-07 prot_P41338 [cytoplasm] → acetoacetyl-CoA [mitochondrion] + coenzyme A [mitochondrion]. acetyl-CoA C-acetyltransferase (No1), encoded by ERG10.
- acetoacetyl-CoA [mitochondrion] + acetyl-CoA [mitochondrion] + H2O [mitochondrion] + 0.000669344 prot_P54839 [cytoplasm] → 3-hydroxy-3-methylglutaryl-CoA [mitochondrion] + coenzyme A [mitochondrion] + H+ [mitochondrion]. hydroxymethylglutaryl CoA synthase (No1), encoded by ERG13.
- acetoacetyl-CoA [mitochondrion] + coenzyme A [mitochondrion] + 5.55556e-11 prot_P41338 [cytoplasm] → 2 acetyl-CoA [mitochondrion]. acetyl-CoA C-acetyltransferase (reversible) (No1), encoded by ERG10.
- acetyl-CoA [mitochondrion] + ATP [mitochondrion] + bicarbonate [mitochondrion] + 2.35405e-05 prot_P32874 [cytoplasm] → ADP [mitochondrion] + H+ [mitochondrion] + malonyl-CoA [mitochondrion] + phosphate [mitochondrion]. acetyl-Coa carboxylase (No1), encoded by HFA1.
- acetyl-CoA + H2O + oxaloacetate → pmet_r_0300 in the mitochondrion. citrate synthase (arm), encoded by CIT1 or CIT3.
- H2O [mitochondrion] + indol-3-ylacetaldehyde [mitochondrion] + NAD [mitochondrion] + 3.90851e-06 prot_P46367 [cytoplasm] → 2 H+ [mitochondrion] + indole-3-acetate [mitochondrion] + NADH [mitochondrion]. aldehyde dehydrogenase (indole-3-acetaldehyde, NAD) (No1), encoded by ALD4.
- 3-methylbutanal + H+ + NADH → pmet_r_0180 in the mitochondrion. aldehyde dehydrogenase (isoamyl alcohol, NAD) (arm), encoded by ADH4 or ADH3.
- H+ + isobutyraldehyde + NADH → pmet_r_0182 in the cytoplasm. aldehyde dehydrogenase (isobutyl alcohol, NAD) (arm), encoded by ADH5 or SFA1 or ADH1.
- H+ + isobutyraldehyde + NADH → pmet_r_0183 in the mitochondrion. aldehyde dehydrogenase (isobutyl alcohol, NAD) (arm), encoded by ADH4 or ADH3.
- H+ + isobutyraldehyde + NADPH → pmet_r_0184 in the cytoplasm. aldehyde dehydrogenase (isobutyl alcohol, NADP) (arm), encoded by ADH7 or ADH6.
- H2O + NAD + phenylacetaldehyde → pmet_r_0185 in the cytoplasm. aldehyde dehydrogenase (phenylacetaldehyde, NAD) (arm), encoded by ALD3 or ALD2.
- H+ + indol-3-ylacetaldehyde + NADH → pmet_r_0186 in the cytoplasm. aldehyde dehydrogenase (tryptophol, NAD) (arm), encoded by ADH5 or SFA1 or ADH1.
- H+ + indol-3-ylacetaldehyde + NADH → pmet_r_0187 in the mitochondrion. aldehyde dehydrogenase (tryptophol, NAD) (arm), encoded by ADH4 or ADH3.
- 4-aminobutanal [mitochondrion] + H2O [mitochondrion] + NAD [mitochondrion] + 3.90851e-06 prot_P46367 [cytoplasm] → gamma-aminobutyrate [mitochondrion] + 2 H+ [mitochondrion] + NADH [mitochondrion]. Aminobutyraldehyde dehydrogenase (No1), encoded by ALD4.
- ATP + PRPP + 0.000102881 prot_P00498 → 5-phosphoribosyl-ATP + diphosphate in the cytoplasm. ATP phosphoribosyltransferase (No1), encoded by HIS1.
- 5-phosphoribosyl-ATP + H2O + 9.71421e-08 prot_P00815 → 1-(5-phosphoribosyl)-5'-AMP + diphosphate + H+ in the cytoplasm. phosphoribosyl-ATP pyrophosphatase (No1), encoded by HIS4.
- 1-(5-phosphoribosyl)-5'-AMP + H2O + 9.71421e-08 prot_P00815 → 1-(5-phospho-D-ribosyl)-5-[(5-phospho-D-ribosylamino)methylideneamino]imidazole-4-carboxamide in the cytoplasm. phosphoribosyl-AMP cyclohydrolase (No1), encoded by HIS4.
- 1-(5-phospho-D-ribosyl)-5-[(5-phospho-D-ribosylamino)methylideneamino]imidazole-4-carboxamide + 8.68056e-06 prot_P40545 → 5-[(5-phospho-1-deoxy-D-ribulos-1-ylamino)methylideneamino]-1-(5-phospho-D-ribosyl)imidazole-4-carboxamide in the cytoplasm. 1-(5-phosphoribosyl)-5-[(5-phosphoribosylamino)methylideneamino)imidazole-4-carboxamide isomerase (No1), encoded by HIS6.
- 5-[(5-phospho-1-deoxy-D-ribulos-1-ylamino)methylideneamino]-1-(5-phospho-D-ribosyl)imidazole-4-carboxamide + L-glutamine + 2.01288e-06 prot_P33734 → AICAR + D-erythro-1-(imidazol-4-yl)glycerol 3-phosphate + H+ + L-glutamate in the cytoplasm. Imidazole-glycerol-3-phosphate synthase (No1), encoded by HIS7.
- D-erythro-1-(imidazol-4-yl)glycerol 3-phosphate + 2.77778e-07 prot_P06633 → 3-(imidazol-4-yl)-2-oxopropyl dihydrogen phosphate + H2O in the cytoplasm. imidazoleglycerol-phosphate dehydratase (No1), encoded by HIS3.
- episterol + H+ + NADPH + oxygen + 0.0185185 prot_P32353 → ergosta-5,7,24(28)-trien-3beta-ol + 2 H2O + NADP(+) in the cytoplasm. C-5 sterol desaturase (No1), encoded by ERG3.
- 2 hydrogen peroxide + 3.26797e-10 prot_P06115 → 2 H2O + oxygen in the cytoplasm. catalase (No1), encoded by CTT1.
- 2 hydrogen peroxide [peroxisome] + 3.26797e-10 prot_P15202 [cytoplasm] → 2 H2O [peroxisome] + oxygen [peroxisome]. catalase (No1), encoded by CTA1.
- farnesyl diphosphate + isopentenyl diphosphate → pmet_r_0281 in the lipid particle. cis-prenyltransferase step 01 (arm), encoded by RER2 or SRT1.
- geranylgeranyl diphosphate + isopentenyl diphosphate → pmet_r_0282 in the lipid particle. cis-prenyltransferase step 02 (arm), encoded by RER2 or SRT1.
- isopentenyl diphosphate + pentaprenyl diphosphate → pmet_r_0283 in the lipid particle. cis-prenyltransferase step 03 (arm), encoded by RER2 or SRT1.
- hexaprenyl diphosphate + isopentenyl diphosphate → pmet_r_0284 in the lipid particle. cis-prenyltransferase step 04 (arm), encoded by RER2 or SRT1.
- heptaprenyl diphosphate + isopentenyl diphosphate → pmet_r_0285 in the lipid particle. cis-prenyltransferase step 05 (arm), encoded by RER2 or SRT1.
- isopentenyl diphosphate + octaprenyl diphosphate → pmet_r_0286 in the lipid particle. cis-prenyltransferase step 06 (arm), encoded by RER2 or SRT1.
- isopentenyl diphosphate + nonaprenyl diphosphate → pmet_r_0287 in the lipid particle. cis-prenyltransferase step 07 (arm), encoded by RER2 or SRT1.
- decaprenyl diphosphate + isopentenyl diphosphate → pmet_r_0288 in the lipid particle. cis-prenyltransferase step 08 (arm), encoded by RER2 or SRT1.
- isopentenyl diphosphate + undecaprenyl diphosphate → pmet_r_0289 in the lipid particle. cis-prenyltransferase step 09 (arm), encoded by RER2 or SRT1.
- dodecaprenyl diphosphate + isopentenyl diphosphate → pmet_r_0290 in the lipid particle. cis-prenyltransferase step 10 (arm), encoded by RER2 or SRT1.
- isopentenyl diphosphate + tridecaprenyl diphosphate → pmet_r_0291 in the lipid particle. cis-prenyltransferase step 11 (arm), encoded by RER2 or SRT1.
- isopentenyl diphosphate + tetradecaprenyl diphosphate → pmet_r_0292 in the lipid particle. cis-prenyltransferase step 12 (arm), encoded by RER2 or SRT1.
- isopentenyl diphosphate + pentadecaprenyl diphosphate → pmet_r_0293 in the lipid particle. cis-prenyltransferase step 13 (arm), encoded by RER2 or SRT1.
- hexadecaprenyl diphosphate + isopentenyl diphosphate → pmet_r_0294 in the lipid particle. cis-prenyltransferase step 14 (arm), encoded by RER2 or SRT1.
- heptadecaprenyl diphosphate + isopentenyl diphosphate → pmet_r_0295 in the lipid particle. cis-prenyltransferase step 15 (arm), encoded by RER2 or SRT1.
- isopentenyl diphosphate + octadecaprenyl diphosphate → pmet_r_0296 in the lipid particle. cis-prenyltransferase step 16 (arm), encoded by RER2 or SRT1.
- isopentenyl diphosphate + nonadecaprenyl diphosphate → pmet_r_0297 in the lipid particle. cis-prenyltransferase step 17 (arm), encoded by RER2 or SRT1.
- icosaprenyl diphosphate + isopentenyl diphosphate → pmet_r_0298 in the lipid particle. cis-prenyltransferase step 18 (arm), encoded by RER2 or SRT1.
- henicosaprenyl diphosphate + isopentenyl diphosphate → pmet_r_0299 in the lipid particle. cis-prenyltransferase step 19 (arm), encoded by RER2 or SRT1.
- hydrogen sulfide + O-acetyl-L-serine + 1.19732e-06 prot_P06106 → acetate + H+ + L-cysteine in the cytoplasm. cysteine synthase (No1), encoded by MET17.
- L-cysteine + O-acetyl-L-homoserine + 2.29568e-06 prot_P47164 → acetate + H+ + L-cystathionine in the cytoplasm. cystathionine gamma-synthase (No1), encoded by STR2.
- H2O + L-cystathionine → pmet_r_0308 in the cytoplasm. cystathionine b-lyase (arm), encoded by IRC7 or STR3.
- 2-phospho-D-glyceric acid → pmet_r_0366 in the cytoplasm. enolase (arm), encoded by ERR2 or ENO1 or ENO2 or ERR3 or ERR1.
- formaldehyde + glutathione + NAD + 0.000217014 prot_P32771 → H+ + NADH + S-formylglutathione in the cytoplasm. formaldehyde dehydrogenase (No1), encoded by SFA1.
- glycogen + H2O + 2.17354e-07 prot_Q06625 → D-glucose in the cytoplasm. glucan 1,4-alpha-glucosidase (No1), encoded by GDB1.
- ATP + D-glucose → pmet_r_0534 in the cytoplasm. hexokinase (D-glucose:ATP) (arm), encoded by NGK1 or GLK1 or HXK1 or HXK2.
- H+ + L-gamma-glutamyl phosphate + NADPH + 3.12707e-06 prot_P54885 → L-glutamic 5-semialdehyde + NADP(+) + phosphate in the cytoplasm. glutamate-5-semialdehyde dehydrogenase (No1), encoded by PRO2.
- glycogen + phosphate + 5.50055e-06 prot_P06738 → D-glucose 1-phosphate in the cytoplasm. glycogen phosphorylase (No1), encoded by GPH1.
- D-glucose 1-phosphate → pmet_r_0888_REV in the cytoplasm. phosphoglucomutase (reversible) (arm), encoded by PGM2 or PGM1.
- GTP + 3 H2O + 6.43004e-07 prot_P38066 → 2,5-diamino-4-hydroxy-6-(5-phosphoribosylamino)pyrimidine + diphosphate + formate + 2 H+ in the cytoplasm. GTP cyclohydrolase II (No1), encoded by RIB1.
- ATP + D-fructose → pmet_r_0533 in the cytoplasm. hexokinase (D-fructose:ATP) (arm), encoded by NGK1 or HXK1 or HXK2.
- ATP + D-mannose → pmet_r_0535 in the cytoplasm. hexokinase (D-mannose:ATP) (arm), encoded by NGK1 or HXK1 or HXK2.
- phosphoribosyl-formamido-carboxamide → pmet_r_0570 in the cytoplasm. inosine monophosphate cyclohydrolase (arm), encoded by ADE16 or ADE17.
- isocitrate [peroxisome] + NADP(+) [peroxisome] + 4.76463e-06 prot_P53982 [cytoplasm] → 2-oxoglutarate [peroxisome] + carbon dioxide [peroxisome] + NADPH [peroxisome]. isocitrate dehydrogenase (NADP+), peroxisomal (No1), encoded by IDP3.
- (S)-2-acetyl-2-hydroxybutanoate [mitochondrion] + H+ [mitochondrion] + NADPH [mitochondrion] + 0.000283447 prot_P06168 [cytoplasm] → (2R,3R)-2,3-dihydroxy-3-methylpentanoate [mitochondrion] + NADP(+) [mitochondrion]. ketol-acid reductoisomerase (2-aceto-2-hydroxybutanoate) (No1), encoded by ILV5.
- (2R,3R)-2,3-dihydroxy-3-methylpentanoate [mitochondrion] + 1.11111e-05 prot_P39522 [cytoplasm] → (S)-3-methyl-2-oxopentanoate [mitochondrion] + H2O [mitochondrion]. dihydroxy-acid dehydratase (2,3-dihydroxy-3-methylpentanoate) (No1), encoded by ILV3.
- L-allothreonine + 6.45995e-06 prot_P37303 → acetaldehyde + L-glycine in the cytoplasm. L-allo-threonine aldolase (No1), encoded by GLY1.
- ATP + H+ + L-2-aminoadipate + NADPH + 6.66134e-06 prot_P07702 + 6.66134e-06 prot_P50113 → AMP + diphosphate + L-allysine + NADP(+) in the cytoplasm. L-aminoadipate-semialdehyde dehydrogenase (NADPH) (No1), encoded by LYS2 and LYS5.
- H2O + L-asparagine + 8.70777e-05 prot_P38986 → ammonium + L-aspartate in the cytoplasm. L-asparaginase (No1), encoded by ASP1.
- 1-pyrroline-3-hydroxy-5-carboxylic acid + 2 H+ + NADPH + 4.00256e-07 prot_P32263 → L-proline + NADP(+) in the cytoplasm. L-hydroxyproline reductase (NADP) (No1), encoded by PRO3.
- L-threonine [mitochondrion] + 9.67867e-07 prot_P00927 [cytoplasm] → 2-oxobutanoate [mitochondrion] + ammonium [mitochondrion]. L-threonine deaminase (No1), encoded by ILV1.
- 2-oxobutanoate + H+ + pyruvate → pmet_r_0016 in the mitochondrion. 2-aceto-2-hydroxybutanoate synthase (arm), encoded by (ILV6 and ILV2) or ILV2.
- (S)-2,3-epoxysqualene + 6.8144e-05 prot_P38604 → lanosterol in the cytoplasm. lanosterol synthase (No1), encoded by ERG7.
- 2 H+ + lanosterol + 3 NADPH + 3 oxygen + 8.16993e-05 prot_P10614 + 8.16993e-05 prot_P16603 → 4,4-dimethyl-5alpha-cholesta-8,14,24-trien-3beta-ol + formate + 4 H2O + 3 NADP(+) in the cytoplasm. cytochrome P450 lanosterol 14-alpha-demethylase (NADP) (No1), encoded by ERG11 and NCP1.
- 4,4-dimethyl-5alpha-cholesta-8,14,24-trien-3beta-ol + H+ + NADPH + 0.00429 prot_P32462 → 14-demethyllanosterol + NADP(+) in the cytoplasm. C-14 sterol reductase (No1), encoded by ERG24.
- (2S,3R)-3-hydroxybutane-1,2,3-tricarboxylic acid [mitochondrion] + 2.10438e-05 prot_Q12031 [cytoplasm] → pyruvate [mitochondrion] + succinate [mitochondrion]. methylisocitrate lyase (No1), encoded by ICL2.
- H+ + 2 pyruvate → pmet_r_0097 in the mitochondrion. acetolactate synthase (arm), encoded by (ILV6 and ILV2) or ILV2.
- coenzyme A [mitochondrion] + NAD [mitochondrion] + pyruvate [mitochondrion] + 3.97393e-06 prot_P09624 [cytoplasm] + 3.97393e-06 prot_P32473 [cytoplasm] + 3.97393e-06 prot_P16387 [cytoplasm] + 3.97393e-06 prot_P16451 [cytoplasm] + 3.97393e-06 prot_P12695 [cytoplasm] → acetyl-CoA [mitochondrion] + carbon dioxide [mitochondrion] + NADH [mitochondrion]. pyruvate dehydrogenase (No1), encoded by PDB1 and PDA1 and LPD1 and PDX1 and LAT1.
- (R)-mevalonate + ATP + 1.26839e-05 prot_P07277 → (R)-5-phosphomevalonic acid + ADP + H+ in the cytoplasm. mevalonate kinase (atp) (No1), encoded by ERG12.
- (R)-5-phosphomevalonic acid + ATP + 8.16993e-05 prot_P24521 → (R)-5-diphosphomevalonic acid + ADP in the cytoplasm. phosphomevalonate kinase (No1), encoded by ERG8.
- (R)-5-diphosphomevalonic acid + ATP + 5.66893e-05 prot_P32377 → ADP + carbon dioxide + isopentenyl diphosphate + phosphate in the cytoplasm. mevalonate pyrophoshate decarboxylase (No1), encoded by MVD1.
- isopentenyl diphosphate + prenyl diphosphate(3-) + 0.000252525 prot_P08524 → diphosphate + geranyl diphosphate in the cytoplasm. dimethylallyltranstransferase (No1), encoded by ERG20.
- geranyl diphosphate + isopentenyl diphosphate + 0.000252525 prot_P08524 → farnesyl diphosphate + diphosphate in the cytoplasm. geranyltranstransferase (No1), encoded by ERG20.
- farnesyl diphosphate + isopentenyl diphosphate + 8.41751e-05 prot_Q12051 → geranylgeranyl diphosphate + diphosphate in the cytoplasm. farnesyltranstransferase (No1), encoded by BTS1.
- 2 farnesyl diphosphate + H+ + NADPH + 0.00016835 prot_P29704 → 2 diphosphate + NADP(+) + squalene in the cytoplasm. squalene synthase (No1), encoded by ERG9.
- isopentenyl diphosphate + 9.29023e-09 prot_P15496 → prenyl diphosphate(3-) in the cytoplasm. isopentenyl-diphosphate D-isomerase (No1), encoded by IDI1.
- prenyl diphosphate(3-) + 0.00458486 prot_P15496 → isopentenyl diphosphate in the cytoplasm. isopentenyl-diphosphate D-isomerase (reversible) (No1), encoded by IDI1.
- (R)-mevalonate + GTP + 1.26839e-05 prot_P07277 → (R)-5-phosphomevalonic acid + GDP + H+ in the cytoplasm. mevalonate kinase (gtp) (No1), encoded by ERG12.
- ATP + dADP + 1.05219e-06 prot_P36010 → ADP + dATP in the cytoplasm. nucleoside diphosphate kinase (No1), encoded by YNK1.
- ATP + dCDP + 1.05219e-06 prot_P36010 → ADP + dCTP in the cytoplasm. nucleoside diphosphate kinase (No1), encoded by YNK1.
- ATP + dGDP + 1.05219e-06 prot_P36010 → ADP + dGTP in the cytoplasm. nucleoside diphosphate kinase (No1), encoded by YNK1.
- ATP + dTDP + 2.08855e-05 prot_P36010 → ADP + dTTP in the cytoplasm. nucleoside diphosphate kinase (No1), encoded by YNK1.
- ATP + GDP + 1.05219e-06 prot_P36010 → ADP + GTP in the cytoplasm. nucleoside diphosphate kinase (No1), encoded by YNK1.
- ATP + IDP + 1.05219e-06 prot_P36010 → ADP + ITP in the cytoplasm. nucleoside diphosphate kinase (No1), encoded by YNK1.
- ATP + UDP + 1.05219e-06 prot_P36010 → ADP + UTP in the cytoplasm. nucleoside-diphosphate kinase (ATP:UDP) (No1), encoded by YNK1.
- (R)-mevalonate + UTP + 1.26839e-05 prot_P07277 → (R)-5-phosphomevalonic acid + H+ + UDP in the cytoplasm. mevalonate kinase (UTP) (No1), encoded by ERG12.
- methanethiol + O-acetyl-L-homoserine + 1.15741e-06 prot_P06106 → acetate + H+ + L-methionine in the cytoplasm. O-acetylhomoserine (thiol)-lyase (No1), encoded by MET17.
- ATP + H2O + L-methionine → pmet_r_0726 in the cytoplasm. methionine adenosyltransferase (arm), encoded by SAM2 or SAM1.
- hydrogen sulfide + O-acetyl-L-homoserine + 2.31481e-05 prot_P06106 → acetate + H+ + L-homocysteine in the cytoplasm. O-acetylhomoserine (thiol)-lyase (No1), encoded by MET17.
- 5-methyltetrahydropteroyltri-L-glutamic acid + L-homocysteine + 0.000841751 prot_P05694 → L-methionine + tetrahydropteroyltri-L-glutamic acid in the cytoplasm. 5-methyltetrahydropteroyltriglutamate-homocysteine S-methyltransferase (No1), encoded by MET6.
- L-homocysteine + S-adenosyl-L-methionine → pmet_r_0544 in the cytoplasm. homocysteine S-methyltransferase (arm), encoded by MHT1 or SAM4.
- 5-methyltetrahydrofolate + L-homocysteine + 7.93651e-05 prot_P05694 → H+ + L-methionine + THF in the cytoplasm. methionine synthase (No1), encoded by MET6.
- H2O + L-glutamine + PRPP + 4.99481e-06 prot_P04046 → 5-phosphoribosylamine + diphosphate + L-glutamate in the cytoplasm. phosphoribosylpyrophosphate amidotransferase (No1), encoded by ADE4.
- 2 5-aminolevulinate + 0.000224467 prot_P05373 → H+ + 2 H2O + porphobilinogen in the cytoplasm. porphobilinogen synthase (No1), encoded by HEM2.
- H2O + 4 porphobilinogen + 0.00444444 prot_P28789 → 4 ammonium + preuroporphyrinogen in the cytoplasm. hydroxymethylbilane synthase (No1), encoded by HEM3.
- preuroporphyrinogen + 3.1211e-07 prot_P06174 → H2O + uroporphyrinogen III in the cytoplasm. uroporphyrinogen-III synthase (No1), encoded by HEM4.
- 4 H+ + uroporphyrinogen III + 0.0124938 prot_P32347 → 4 carbon dioxide + coproporphyrinogen III in the cytoplasm. uroporphyrinogen decarboxylase (uroporphyrinogen III) (No1), encoded by HEM12.
- coproporphyrinogen III + 2 H+ + oxygen + 0.0163399 prot_P11353 → 2 carbon dioxide + 2 H2O + protoporphyrinogen in the cytoplasm. coproporphyrinogen oxidase (O2 required) (No1), encoded by HEM13.
- 2 S-adenosyl-L-methionine + uroporphyrinogen III + 7.30994e-06 prot_P36150 → H+ + precorrin-2 + 2 S-adenosyl-L-homocysteine in the cytoplasm. uroporphyrinogen methyltransferase (No1), encoded by MET1.
- NAD + precorrin-2 + 1.20217e-05 prot_P15807 → H+ + NADH + sirohydrochlorin in the cytoplasm. sirohydrochlorin dehydrogenase (No1), encoded by MET8.
- iron(2+) + sirohydrochlorin + 1.20217e-05 prot_P15807 → 3 H+ + siroheme in the cytoplasm. sirohydrochlorin ferrochetalase (No1), encoded by MET8.
- FAD [mitochondrion] + L-proline [mitochondrion] + 8.29187e-06 prot_P09368 [cytoplasm] → 1-pyrroline-5-carboxylate [mitochondrion] + FADH2 [mitochondrion]. proline oxidase (NAD) (No1), encoded by PUT1.
- 3 oxygen [mitochondrion] + 2 protoporphyrinogen [mitochondrion] + 0.000126839 prot_P40012 [cytoplasm] → 6 H2O [mitochondrion] + 2 protoporphyrin [mitochondrion]. protoporphyrinogen oxidase (No1), encoded by HEM14.
- iron(2+) [mitochondrion] + protoporphyrin [mitochondrion] + 0.000925926 prot_P16622 [cytoplasm] → ferroheme b [mitochondrion] + 2 H+ [mitochondrion]. ferrochelatase (No1), encoded by HEM15.
- farnesyl diphosphate [mitochondrion] + ferroheme b [mitochondrion] + H2O [mitochondrion] + 8.41751e-05 prot_P21592 [cytoplasm] → diphosphate [mitochondrion] + heme o [mitochondrion]. Heme O synthase (No1), encoded by COX10.
- nicotinamide ribose + phosphate + 4.96032e-06 prot_Q07938 + 4.96032e-06 prot_Q04179 + 4.96032e-06 prot_Q05788 → alpha-D-ribose 1-phosphate(2-) + H+ + nicotinamide in the cytoplasm. purine-nucleoside phosphorylase (No1), encoded by URH1 and MEU1 and PNP1.
- alpha-D-ribose 1-phosphate(2-) → pmet_r_0907 in the cytoplasm. phosphopentomutase (arm), encoded by PGM1 or PGM2 or PRM15.
- alpha-D-ribose 1-phosphate(2-) + guanine + 1.75809e-06 prot_Q05788 → guanosine + phosphate in the cytoplasm. guanosine phosphorylase (reversible) (No1), encoded by PNP1.
- guanosine + phosphate + 4.7081e-06 prot_Q05788 → alpha-D-ribose 1-phosphate(2-) + guanine in the cytoplasm. guanosine phosphorylase (No1), encoded by PNP1.
- alpha-D-ribose 1-phosphate(2-) + hypoxanthine + 2.18723e-06 prot_Q05788 → inosine + phosphate in the cytoplasm. inosine phosphorylase (reversible) (No1), encoded by PNP1.
- inosine + phosphate + 2.33427e-06 prot_Q05788 → alpha-D-ribose 1-phosphate(2-) + hypoxanthine in the cytoplasm. inosine phosphorylase (No1), encoded by PNP1.
- hypoxanthine + PRPP + 0.000106838 prot_Q04178 → diphosphate + IMP in the cytoplasm. hypoxanthine phosphoribosyltransferase (Hypoxanthine) (No1), encoded by HPT1.
- guanine + PRPP + 3.62161e-06 prot_Q04178 → diphosphate + GMP in the cytoplasm. guanine phosphoribosyltransferase (No1), encoded by HPT1.
- 1-pyrroline-5-carboxylate + 2 H+ + NADPH + 4.00256e-07 prot_P32263 → L-proline + NADP(+) in the cytoplasm. pyrroline-5-carboxylate reductase (No1), encoded by PRO3.
- ATP [mitochondrion] + riboflavin [mitochondrion] + 0.00277778 prot_Q03778 [cytoplasm] → ADP [mitochondrion] + FMN [mitochondrion] + H+ [mitochondrion]. riboflavin kinase (No1), encoded by FMN1.
- 3-hexaprenyl-4,5-dihydroxybenzoic acid [mitochondrion] + S-adenosyl-L-methionine [mitochondrion] + 3.96825e-05 prot_O13525 [cytoplasm] + 3.96825e-05 prot_P27697 [cytoplasm] + 3.96825e-05 prot_P53318 [cytoplasm] + 3.96825e-05 prot_Q05779 [cytoplasm] + 3.96825e-05 prot_P49017 [cytoplasm] + 3.96825e-05 prot_P27680 [cytoplasm] + 3.96825e-05 prot_P41735 [cytoplasm] → 3-hexaprenyl-4-hydroxy-5-methoxybenzoic acid [mitochondrion] + H+ [mitochondrion] + S-adenosyl-L-homocysteine [mitochondrion]. S-adenosyl-L-methionine:3-hexaprenyl-4,5-dihydroxylate O-methyltransferase (No1), encoded by COQ4 and COQ8 and COQ6 and COQ9 and COQ5 and COQ3 and CAT5.

Subsystem: Biosynthesis of secondary metabolites